One subsystem of AGORA2 Helicobacter pylori Hp P 4c, a genome-scale metabolic model of Helicobacter pylori Hp P 4c, version 2.01: 19 reactions and 8 genes.
Reactions are grouped by the subsystem they have in other AGORA2 strains.

1. S-adenosylmethione:2-demthylmenaquinone methyltransferase (menaquinone 8)
   2-Demethylmenaquinone 8 + S-Adenosyl-L-methionine ⇌ S-Adenosyl-L-homocysteine + H+ + Menaquinone 8  (cytoplasm)
   Genes: 992102.3.86.peg

2. Chorismate dehydratase
   chorismate → 3-[(1-Carboxyvinyl)oxy]benzoate + H2O  (cytoplasm)
   Genes: 992102.3.1016.peg

3. Aminodeoxyfutalosine synthase
   3-[(1-Carboxyvinyl)oxy]benzoate + S-Adenosyl-L-methionine + H2O → 6-Amino-6-deoxyfutalosine + Bicarbonate + L-methionine  (cytoplasm)
   Genes: 992102.3.881.peg

4. Aminodeoxyfutalosine deaminase
   6-Amino-6-deoxyfutalosine + H2O → Futalosinate + Ammonium  (cytoplasm)
   Genes: 992102.3.324.peg

5. Futalosine hydrolase
   Futalosinate + H2O → Dehypoxanthine futalosinate + Hypoxanthine  (cytoplasm)
   Genes: 992102.3.324.peg

6. Dehypoxanthine futalosine:S-adenosyl-L-methionine oxidoreductase (cyclizing)
   S-Adenosyl-L-methionine + Dehypoxanthine futalosinate → Cyclic dehypoxanthine futalosine + 5-Deoxyadenosine + H+ + L-methionine  (cytoplasm)
   Genes: 992102.3.883.peg

7. 1,4-dihydroxy-6-naphthoate synthase (predicted reaction)
   Cyclic dehypoxanthine futalosine → 1,4-dihydroxy-6-naphthoate + D-Glyceraldehyde  (cytoplasm)
   Genes: 992102.3.388.peg

8. 1,4-dihydroxy-6-naphthoate octaprenyltransferase (predicted reaction)
   1,4-dihydroxy-6-naphthoate + H+ + all-trans-Octaprenyl diphosphate → 2-Demethylmenaquinol 8 + CO2 + Diphosphate  (cytoplasm)
   Genes: 992102.3.1118.peg or 992102.3.1656.peg

9. S-adenosylmethione:2-demthylmenaquinole methyltransferase (menaquinone 8), EC 2.1.1.163
   2-Demethylmenaquinol 8 + S-Adenosyl-L-methionine → S-Adenosyl-L-homocysteine + H+ + Menaquinol 8  (cytoplasm)

10. Aminodeoxyfutalosine nucleosidase
   6-Amino-6-deoxyfutalosine + H2O → Adenine + Dehypoxanthine futalosinate + H+  (cytoplasm)
   Genes: 992102.3.324.peg

11. Chorismate pyruvate lyase, EC 4.1.3.40
   chorismate → 4-hydroxybenzoate + Pyruvate  (cytoplasm)

12. Hydroxybenzoate octaprenyltransferase, EC 2.5.1.39
   4-hydroxybenzoate + all-trans-Octaprenyl diphosphate → 3-Octaprenyl-4-hydroxybenzoate + Diphosphate  (cytoplasm)

13. Octaprenyl-hydroxybenzoate decarboxylase, EC 4.1.1.-
   3-Octaprenyl-4-hydroxybenzoate + H+ → 2-Octaprenylphenol + CO2  (cytoplasm)

14. 2-Octaprenylphenol hydroxylase (anaerobic)
   2-Octaprenylphenol + 2 ATP + 3 H2O + NAD+ → 2-Octaprenyl-6-hydroxyphenol + 2 ADP + 3 H+ + NADH + 2 phosphate  (cytoplasm)

15. 2-octaprenyl-6-hydroxyphenol methylase, EC 2.1.1.222, 2.1.1.64
   2-Octaprenyl-6-hydroxyphenol + S-Adenosyl-L-methionine → 2-Octaprenyl-6-methoxyphenol + S-Adenosyl-L-homocysteine + H+  (cytoplasm)

16. 2-octaprenyl-6-methoxyphenol hydroxylase (anaerobic), EC 1.14.13.-
   2-Octaprenyl-6-methoxyphenol + 2 ATP + 3 H2O + NAD+ → 2-Octaprenyl-6-methoxy-1,4-benzoquinol + 2 ADP + 3 H+ + NADH + 2 phosphate  (cytoplasm)

17. 2-Octaprenyl-6-methoxy-benzoquinol methylase, EC 2.1.1.201
   2-Octaprenyl-6-methoxy-1,4-benzoquinol + S-Adenosyl-L-methionine → 2-Octaprenyl-3-methyl-6-methoxy- 1,4-benzoquinol + S-Adenosyl-L-homocysteine + H+  (cytoplasm)

18. 2-Octaprenyl-3-methyl-6-methoxy-1,4-benzoquinol hydroxylase (anaerobic), EC 1.14.13.-
   2-Octaprenyl-3-methyl-6-methoxy- 1,4-benzoquinol + 2 ATP + 3 H2O + NAD+ → 2-Octaprenyl-3-methyl-5-hydroxy-6-methoxy-1,4-benzoquinol + 2 ADP + 3 H+ + NADH + 2 phosphate  (cytoplasm)

19. 3-Dimethylubiquinonol 3-methyltransferase, EC 2.1.1.64
   2-Octaprenyl-3-methyl-5-hydroxy-6-methoxy-1,4-benzoquinol + S-Adenosyl-L-methionine → S-Adenosyl-L-homocysteine + H+ + Ubiquinol-8  (cytoplasm)

Genes: 992102.3.324.peg, 992102.3.881.peg, 992102.3.86.peg, 992102.3.1016.peg, 992102.3.1118.peg, 992102.3.1656.peg, 992102.3.388.peg, 992102.3.883.peg

Subsystem: Ubiquinone and other terpenoid-quinone biosynthesis